AGORA2 Streptococcus pneumoniae 7286 06: Drug metabolism
Organism: Streptococcus pneumoniae 7286 06
5 reactions and 3 genes.

1. Chloramphenicol Microbiota nitroreduction (CAP_NR)
   Chloramphenicol + H+ + NADPH <-> H2O + NADP+ + Nitrosochloramphenicol  (cytosol)
   Genes: 760869.3.1021.peg

2. Clonazepam Microbiota nitroreduction (CZP_NR)
   Clonazepam + 3 H+ + 3 NADPH <-> 7-Aminoclonazepam + 2 H2O + 3 NADP+  (cytosol)
   Genes: 760869.3.1021.peg

3. Cytidine Deaminase (Gemcitabine) (DFDCYTDD)
   Gemcitabine + H2O + H+ -> 2,2-Difluorodeoxyuridine + Ammonium  (cytosol)
   Genes: 760869.3.1095.peg

4. B-Galactosidase (Lactulose), Extracellular (GALASE_LACTLe)
   H2O + Lactulose -> D-Fructose + D-Galactose  (extracellular space)
   Genes: 760869.3.997_8.peg

5. Nitrazepam Microbiota nitroreduction (NZP_NR)
   3 H+ + 3 NADPH + Nitrazepam, Benzalin, Neozepam <-> 7-Amino Nitrozepam + 2 H2O + 3 NADP+  (cytosol)
   Genes: 760869.3.1021.peg

Genes: 760869.3.1021.peg, 760869.3.1095.peg, 760869.3.997_8.peg